Pathway: Terpenoid backbone biosynthesis - Enterococcus faecalis 62
KEGG pathway efl00900
Organism: Enterococcus faecalis 62 (Prokaryotes > Bacteria > Bacilli > Enterococcus)
Projected from a reference pathway through KEGG orthologs, so not all of it need apply to this organism.
Class: Metabolism > Metabolism of terpenoids and polyketides

C10-C20 isoprenoid biosynthesis, bacteria (module M00364, complete in this genome):
1) Dimethylallyl diphosphate + Isopentenyl diphosphate => Geranyl diphosphate. Dimethylallyl diphosphate + Isopentenyl diphosphate <=> Diphosphate + Geranyl diphosphate (R01658, EC 2.5.1.1). Catalysed by geranylgeranyl diphosphate synthase, type II: EF62_1416.
2) Geranyl diphosphate + Isopentenyl diphosphate => trans,trans-Farnesyl diphosphate. Geranyl diphosphate + Isopentenyl diphosphate <=> Diphosphate + trans,trans-Farnesyl diphosphate (R02003, EC 2.5.1.10). Catalysed by geranylgeranyl diphosphate synthase, type II: EF62_1416.
3) trans,trans-Farnesyl diphosphate + Isopentenyl diphosphate => Geranylgeranyl diphosphate. trans,trans-Farnesyl diphosphate + Isopentenyl diphosphate <=> Diphosphate + Geranylgeranyl diphosphate (R02061, EC 2.5.1.29). Catalysed by geranylgeranyl diphosphate synthase, type II: EF62_1416.

C5 isoprenoid biosynthesis, mevalonate pathway (module M00095, partly present):
1) Acetyl-CoA <=> Acetoacetyl-CoA. 2 Acetyl-CoA <=> CoA + Acetoacetyl-CoA (R00238, EC 2.3.1.9). Catalysed by acetyl-CoA C-acetyltransferase: EF62_1815.
2) Acetoacetyl-CoA + Acetyl-CoA => (S)-3-Hydroxy-3-methylglutaryl-CoA. (S)-3-Hydroxy-3-methylglutaryl-CoA + CoA <=> Acetyl-CoA + H2O + Acetoacetyl-CoA (R01978, EC 2.3.3.10). Catalysed by hydroxymethylglutaryl-CoA synthase: EF62_1814.
3) (S)-3-Hydroxy-3-methylglutaryl-CoA => (R)-Mevalonate. Reaction R02082. No gene is listed for this step.
4) (R)-Mevalonate => (R)-5-Phosphomevalonate. ATP + (R)-Mevalonate <=> ADP + (R)-5-Phosphomevalonate (R02245, EC 2.7.1.36). Catalysed by mevalonate kinase: mvk (EF62_1277).
5) (R)-5-Phosphomevalonate => (R)-5-Diphosphomevalonate. ATP + (R)-5-Phosphomevalonate <=> ADP + (R)-5-Diphosphomevalonate (R03245, EC 2.7.4.2). Catalysed by phosphomevalonate kinase: mvaK2 (EF62_1275).
6) (R)-5-Diphosphomevalonate => Isopentenyl diphosphate. ATP + (R)-5-Diphosphomevalonate <=> ADP + Orthophosphate + Isopentenyl diphosphate + CO2 (R01121, EC 4.1.1.33). Catalysed by diphosphomevalonate decarboxylase: mvaD (EF62_1276).
7) Isopentenyl diphosphate <=> Dimethylallyl diphosphate (R01123, EC 5.3.3.2). Catalysed by isopentenyl-diphosphate Delta-isomerase: fni (EF62_1274).

C5 isoprenoid biosynthesis, non-mevalonate pathway (module M00096, partly present):
1) D-Glyceraldehyde 3-phosphate + Pyruvate <=> 1-Deoxy-D-xylulose 5-phosphate. Reaction R05636. No gene is listed for this step.
2) 1-Deoxy-D-xylulose 5-phosphate => 2-C-Methyl-D-erythritol 4-phosphate. Reaction R05688. No gene is listed for this step.
3) 2-C-Methyl-D-erythritol 4-phosphate => 4-(Cytidine 5'-diphospho)-2-C-methyl-D-erythritol. 2-C-Methyl-D-erythritol 4-phosphate + CTP <=> 4-(Cytidine 5'-diphospho)-2-C-methyl-D-erythritol + Diphosphate (R05633, EC 2.7.7.60). Catalysed by 2-C-methyl-D-erythritol 4-phosphate cytidylyltransferase: EF62_2472.
4) 4-(Cytidine 5'-diphospho)-2-C-methyl-D-erythritol => 2-Phospho-4-(cytidine 5'-diphospho)-2-C-methyl-D-erythritol. 4-(Cytidine 5'-diphospho)-2-C-methyl-D-erythritol + ATP <=> 2-Phospho-4-(cytidine 5'-diphospho)-2-C-methyl-D-erythritol + ADP (R05634, EC 2.7.1.148). Catalysed by 4-diphosphocytidyl-2-C-methyl-D-erythritol kinase: ispE (EF62_0441).
5) 2-Phospho-4-(cytidine 5'-diphospho)-2-C-methyl-D-erythritol => 2-C-Methyl-D-erythritol 2,4-cyclodiphosphate. 2-Phospho-4-(cytidine 5'-diphospho)-2-C-methyl-D-erythritol <=> 2-C-Methyl-D-erythritol 2,4-cyclodiphosphate + CMP (R05637, EC 4.6.1.12). Catalysed by 2-C-methyl-D-erythritol 2,4-cyclodiphosphate synthase: ispF (EF62_0432).
6) 2-C-Methyl-D-erythritol 2,4-cyclodiphosphate => 1-Hydroxy-2-methyl-2-butenyl 4-diphosphate. Reaction R08689 or R10859. No gene is listed for this step.
7) 1-Hydroxy-2-methyl-2-butenyl 4-diphosphate => Isopentenyl diphosphate. Reaction R05884. No gene is listed for this step.
8) Isopentenyl diphosphate <=> Dimethylallyl diphosphate. Reaction R01123 (fni), as in step 7 of module M00095.

Further reactions:
(S)-3-Hydroxy-3-methylglutaryl-CoA <=> (R)-Mevalonate. (R)-Mevalonate + CoA + 2 NAD+ <=> (S)-3-Hydroxy-3-methylglutaryl-CoA + 2 NADH + 2 H+ (R02081, EC 1.1.1.88). Catalysed by hydroxymethylglutaryl-CoA reductase: EF62_1816.
trans,trans-Farnesyl diphosphate => di-trans,poly-cis-Undecaprenyl diphosphate. trans,trans-Farnesyl diphosphate + 8 Isopentenyl diphosphate <=> di-trans,poly-cis-Undecaprenyl diphosphate + 8 Diphosphate (R06447, EC 2.5.1.31). Catalysed by undecaprenyl diphosphate synthase: uppS (EF62_2704).

Modules complete in this genome:
C10-C20 isoprenoid biosynthesis, bacteria (M00364)
